Cobalamin transport and metabolism - Escherichia coli B REL606
KEGG pathway ebr04980
Organism: Escherichia coli B REL606 (Prokaryotes > Bacteria > Enterobacteria > Escherichia)
The steps and any description are KEGG's general ones. This genome's genes are matched to them by orthology.
Class: Organismal Systems > Digestive system

Interactions and regulation (reference wiring, genes placed by orthology)
* Cobamide coenzyme activates sbm.
* Cobamide coenzyme binds argK.
* argK binds sbm.

Genes
* argK (ECB_02749): arginine/ornithine transport system ATPase [K07588; EC 3.6.5.-]
* sbm (ECB_02748): methylmalonyl-CoA mutase [K01847; EC 5.4.99.2]
* metH (ECB_03891): B12-dependent methionine synthase [K00548; EC 2.1.1.13]
